Serine Biosynthesis and Metabolism (SMP0392086)

Organism: Pyramidobacter piscolens W5455
Category: Metabolite Pathway / Metabolic
Propagated by homology from SMP0000829

Description
Serine biosynthesis is a major metabolic pathway in E. coli. Its end product, serine, is not only used in protein synthesis, but also as a precursor for the biosynthesis of glycine, cysteine, tryptophan, and phospholipids. In addition, it directly or indirectly serves as a source of one-carbon units for the biosynthesis of various compounds. The biosynthesis of serine starts with 3-phosphoglyceric acid being metabolized by a NAD driven D-3-phosphoglycerate dehydrogenase / α-ketoglutarate reductase resulting in the release of a NADH, a hydrogen ion and a phosphohydroxypyruvic acid. The latter compound then interacts with an L-glutamic acid through a 3-phosphoserine aminotransferase / phosphohydroxythreonine aminotransferase resulting in oxoglutaric acid and DL-D-phosphoserine. The DL-D-phosphoserine can also be imported into the cytoplasm through a phosphonate ABC transporter. The DL-D-phosphoserine is dephosphorylated by interacting with a water molecule through a phosphoserine phosphatase resulting in the release of a phosphate and an L-serine L-serine is then metabolized by being dehydrated through either a L-serine dehydratase 2 or a L-serine dehydratase 1 resulting in the release of a water molecule, a hydrogen ion and a 2-aminoacrylic acid. The latter compound is an isomer of a 2-iminopropanoate which reacts spontaneously with a water molecule and a hydrogen ion resulting in the release of Ammonium and pyruvic acid. Pyruvic acid then interacts with a coenzyme A through a NAD driven pyruvate dehydrogenase complex resulting in the release of a NADH, a carbon dioxide and an acetyl-CoA.